AGORA2 Escherichia coli KTE107: Terpenoid backbone biosynthesis
Organism: Escherichia coli KTE107
20 reactions and 16 genes.

reaction | equation | compartment | EC | gene rule | PMID
1-deoxy-D-xylulose 5-phosphate synthase | Glyceraldehyde 3-phosphate + H+ + Pyruvate → CO2 + 1-deoxy-D-xylulose 5-phosphate | cytosol | 4.1.3.37 | 1182703.3.933.peg | -
1-deoxy-D-xylulose reductoisomerase, reversible | 1-deoxy-D-xylulose 5-phosphate + H+ + NADPH ⇌ 2-C-methyl-D-erythritol 4-phosphate + NADP+ | cytosol | 1.1.1.267 | A1WS_RS21170 or WP_000811923.1 | -
2-C-methyl-D-erythritol 4-phosphate cytidylyltransferase | 2-C-methyl-D-erythritol 4-phosphate + CTP + H+ → 4-(cytidine 5-diphospho)-2-C-methyl-D-erythritol + Diphosphate | cytosol | 2.7.7.60 | WP_000246138.1 or A1WS_RS07235 | -
4-(cytidine 5-diphospho)-2-C-methyl-D-erythritol kinase | 4-(cytidine 5-diphospho)-2-C-methyl-D-erythritol + ATP → 2-phospho-4-(cytidine 5-diphospho)-2-C-methyl-D-erythritol + ADP + H+ | cytosol | 2.7.1.148 | A1WS_RS15660 | -
2-C-methyl-D-erythritol 2,4-cyclodiphosphate synthase | 2-phospho-4-(cytidine 5-diphospho)-2-C-methyl-D-erythritol → 2-C-methyl-D-erythritol 2,4-cyclodiphosphate + CMP | cytosol | 4.6.1.12 | A1WS_RS07240 or WP_001219242.1 | -
2C-methyl-D-erythritol 2,4 cyclodiphosphate dehydratase | 2-C-methyl-D-erythritol 2,4-cyclodiphosphate + NADH → 1-hydroxy-2-methyl-2-(E)-butenyl 4-diphosphate + H2O + NAD+ | cytosol | 1.17.7.1 | A1WS_RS08695 | -
1-hydroxy-2-methyl-2-(E)-butenyl 4-diphosphate reductase (dmpp) | 1-hydroxy-2-methyl-2-(E)-butenyl 4-diphosphate + H+ + NADH → Dimethylallyl diphosphate + H2O + NAD+ | cytosol | 1.17.1.2 | WP_001166405.1 or A1WS_RS21950 | -
Dimethylallyl-diphosphate:aspulvinone-E dimethylallyltransferase | Aspulvinone E + 2 Dimethylallyl diphosphate ⇌ Aspulvinone H + 2 Diphosphate | cytosol | - | A1WS_RS23655 | -
4-hydroxy-3-methylbut-2-enyl diphosphate reductase (NADP), reversible | 1-hydroxy-2-methyl-2-(E)-butenyl 4-diphosphate + H+ + NADPH ⇌ Dimethylallyl diphosphate + H2O + NADP+ | cytosol | 1.17.1.2 | A1WS_RS21950 or WP_001166405.1 | -
dimethylallyl-diphosphate:leachianone-G 2-dimethylallyltransferase | Dimethylallyl diphosphate + Leachianone G ⇌ Diphosphate + Sophoraflavanone G | cytosol | - | A1WS_RS23005 | -
dimethylallyl-diphosphate:naringenin 8-dimethylallyltransferase | Dimethylallyl diphosphate + Naringenin ⇌ Flavaprenin + Diphosphate | cytosol | - | A1WS_RS01515 | -
1-hydroxy-2-methyl-2-(E)-butenyl 4-diphosphate reductase (ipdp) | 1-hydroxy-2-methyl-2-(E)-butenyl 4-diphosphate + H+ + NADH → H2O + Isopentenyl diphosphate + NAD+ | cytosol | 1.17.1.2 | A1WS_RS21950 or WP_001166405.1 | -
geranylgeranyltranstransferase | 2-trans,6-trans,10-trans-geranylgeranyl diphosphate(3-) + Isopentenyl diphosphate → all-trans-Pentaprenyl diphosphate + Diphosphate | cytosol | 2.5.1.81 | A1WS_RS05110 | -
trans-pentaprenyltranstransferase | Isopentenyl diphosphate + all-trans-Pentaprenyl diphosphate → all-trans-Hexaprenyl diphosphate + Diphosphate | cytosol | 2.5.1.90 | A1WS_RS05110 | -
trans-hexaprenyltranstransferase | all-trans-Hexaprenyl diphosphate + Isopentenyl diphosphate → all-trans-Heptaprenyl diphosphate + Diphosphate | cytosol | 2.5.1.30 | A1WS_RS05110 | -
all-trans-Heptaprenyltransferase | all-trans-Heptaprenyl diphosphate + Isopentenyl diphosphate → all-trans-Octaprenyl diphosphate + Diphosphate | cytosol | 2.5.1.90 | A1WS_RS05110 | -
prenyl transferase | Farnesyl diphosphate + 4 Isopentenyl diphosphate → all-trans-Heptaprenyl diphosphate + 4 Diphosphate | cytosol | 2.5.1.30 | - | -
isopentenyl-diphosphateNAD(P)+ oxidoreductase | 1-hydroxy-2-methyl-2-(E)-butenyl 4-diphosphate + H+ + NADPH → H2O + Isopentenyl diphosphate + NADP+ | cytosol | 1.17.1.2 | WP_001166405.1 or A1WS_RS21950 | -
S-prenyl-L-cysteine:oxygen oxidoreductase | H2O + O2 + Prenyl-L-cysteine → L-cysteine + Hydrogen peroxide + Prenal | cytosol | - | WP_001295196.1 | -
solanesyl-diphosphate:4-hydroxybenzoate nonaprenyltransferase | 4-hydroxybenzoate + all-trans-Nonaprenyl diphosphate; solanesyl diphosphate ⇌ Nonaprenyl-4-hydroxybenzoate + Diphosphate | cytosol | - | A1WS_RS23655 | -

Genes: A1WS_RS15660, A1WS_RS23655, WP_001166405.1, A1WS_RS21950, A1WS_RS21170, WP_000811923.1, 1182703.3.933.peg, A1WS_RS05110, A1WS_RS23005, A1WS_RS08695, A1WS_RS07240, WP_001219242.1, WP_000246138.1, A1WS_RS07235, A1WS_RS01515, WP_001295196.1